A KEGG organism pathway
Organism: Yersinia pestis El Dorado (Prokaryotes > Bacteria > Enterobacteria > Yersinia)
Derived from the reference map by orthology, which does not show that the pathway is active here.

Reactions:
* Propenoyl-CoA <=> 3-Hydroxypropionyl-CoA. 3-Hydroxypropionyl-CoA <=> Propenoyl-CoA + H2O (R03045, EC 4.2.1.17). Catalysed by 3-hydroxyacyl-CoA dehydrogenase / enoyl-CoA hydratase / 3-hydroxybutyryl-CoA epimerase: fadJ (CH46_2354); 3-hydroxyacyl-CoA dehydrogenase / enoyl-CoA hydratase / 3-hydroxybutyryl-CoA epimerase / enoyl-CoA isomerase: fadB (CH46_1300).
* 3-Oxopropanoate => Acetyl-CoA. 3-Oxopropanoate + CoA + NAD+ <=> Acetyl-CoA + CO2 + NADH + H+ (R00705, EC 1.2.1.18, 1.2.1.27). Catalysed by malonate-semialdehyde dehydrogenase (acetylating) / methylmalonate-semialdehyde dehydrogenase: mmsA (CH46_2539).
* 3-Oxopropanoate => Acetyl-CoA. 3-Oxopropanoate + CoA + NADP+ <=> Acetyl-CoA + CO2 + NADPH + H+ (R00706, EC 1.2.1.18). Catalysed by malonate-semialdehyde dehydrogenase (acetylating) / methylmalonate-semialdehyde dehydrogenase: mmsA.
* beta-Alanine <=> 3-Oxopropanoate. beta-Alanine + 2-Oxoglutarate <=> 3-Oxopropanoate + L-Glutamate (R00908, EC 2.6.1.19). Catalysed by 4-aminobutyrate aminotransferase: gabT (CH46_2259).
* beta-Alanine => Pantothenate. ATP + (R)-Pantoate + beta-Alanine <=> AMP + Diphosphate + Pantothenate (R02473, EC 6.3.2.1). Catalysed by pantoate--beta-alanine ligase: panC (CH46_1688).
* L-Aspartate => beta-Alanine. L-Aspartate <=> beta-Alanine + CO2 (R00489, EC 4.1.1.11). Catalysed by aspartate 1-decarboxylase: panD (CH46_1687).

Name of this pathway: beta-Alanine metabolism - Yersinia pestis El Dorado
KEGG pathway ypl00410
Class: Metabolism > Metabolism of other amino acids
